16bestgem Phytophthora infestans: ketogenesis
Organism: Phytophthora infestans
4 reactions and 18 genes.

1. (R)-3-Hydroxybutanoate:NAD+ oxidoreductase
   NAD+ + (R)-3-hydroxybutanoate ⇌ acetoacetate + NADH + H+  (cytosol)
   Genes: PITG_05939T0

2. Acetyl-CoA:acetyl-CoA C-acetyltransferase
   2 acetyl-CoA ⇌ acetoacetyl-CoA + coenzyme A  (cytosol)
   Genes: (PITG_01208T0) or (PITG_06693T0) or (PITG_06674T0 and PITG_01783T0) or (PITG_07197T0) or (PITG_07953T0) or (PITG_01783T0) or (PITG_19126T0) or (PITG_06674T0) or (PITG_06241T0) or (PITG_22454T0 and PITG_20599T0 and PITG_00613T0)

3. (S)-3-Hydroxy-3-methylglutaryl-CoA acetoacetyl-CoA-lyase
   H2O + acetyl-CoA + acetoacetyl-CoA ⇌ H+ + coenzyme A + (S)-3-hydroxy-3-methylglutaryl-CoA  (cytosol)
   Genes: (PITG_06952T0) or (PITG_21214T0 and PITG_12495T0) or (PITG_16807T0) or (PITG_02495T0)

4. (S)-3-Hydroxy-3-methylglutaryl-CoA acetoacetate-lyase
   (S)-3-hydroxy-3-methylglutaryl-CoA → acetoacetate + acetyl-CoA  (cytosol)
   Genes: PITG_00747T0